Folate Metabolism in Plasmodium falciparum 3D7
Subsystem of iPfal19 (maureencarey/paradigm), a genome-scale metabolic model of Plasmodium falciparum 3D7. It holds 4 reactions and 3 genes.
The model file names no subsystems; reactions are grouped by the subsystem or pathway that their identifiers have in BiGG, VMH, KEGG or MetaCyc, so a group may be only a fragment of its pathway.

reaction | equation | compartment | EC | gene rule | PMID
AKP1: alkaline phosphatase | 2 Amino 4 hydroxy 6 erythro 1 2 3 trihydroxypropyl dihydropteridine triphosphate + 3 H2O -> Dihydroneopterin + 2 H + 3 Phosphate | cytosol | 3.1.3.1 | HAD3 [PF3D7_1226100] | -
MTHFD: methylenetetrahydrofolate dehydrogenase (NADP+) | 5 10 Methylenetetrahydrofolate + NADP+ <-> 5 10 Methenyltetrahydrofolate + Nicotinamide adenine dinucleotide phosphate reduced | cytosol | 1.5.1.5 | PF3D7_0630700 | -
MTHFC: methenyltetrahydrofolate cyclohydrolase | H2O + 5 10 Methenyltetrahydrofolate <-> 10_Formyltetrahydrofolate + H | cytosol | 1.5.1.15, 3.5.4.9 | PF3D7_0630700 | -
THFGLUS: tetrahydrofolate synthase | ATP + L_Glutamate + 5 6 7 8 Tetrahydrofolate <-> ADP + H + Phosphate + Tetrahydrofolyl Glu 2 | cytosol | 6.3.2.17 | DHFS-FPGS [PF3D7_1324800] | -